Lysine biosynthesis in Ligilactobacillus salivarius
Subsystem of Lactobacillus salivarius strain JCM 1047 (Tjmoutinho/Lactobacillus), a genome-scale metabolic model of Ligilactobacillus salivarius. It holds 7 reactions and 4 genes.
The model file names no subsystems; reactions are grouped by the subsystem or pathway that their identifiers have in BiGG, VMH, KEGG or MetaCyc, so a group may be only a fragment of its pathway.

- H2O + N-acetyl-LL-2,6-diaminopimelate ⇌ Acetate + LL-2,6-Diaminopimelate in the cytosol. N6-Acetyl-LL-2,6-diaminoheptanedioate amidohydrolase (EC 3.5.1.47), encoded by 1624__SBML_DOT2SBML_DOT__peg_._184.
- LL-2,6-Diaminopimelate ⇌ meso-2,6-Diaminopimelate in the cytosol. LL-2,6-Diaminoheptanedioate 2-epimerase (EC 5.1.1.7), encoded by 1624__SBML_DOT2SBML_DOT__peg_._690.
- H+ + meso-2,6-Diaminopimelate ⇌ CO2 + L-Lysine in the cytosol. meso-2,6-diaminoheptanedioate carboxy-lyase (L-lysine-forming) (EC 4.1.1.20), encoded by 1624__SBML_DOT2SBML_DOT__peg_._810.
- ATP + meso-2,6-Diaminopimelate + UDP-N-acetylmuramoyl-L-alanyl-D-glutamate → ADP + Phosphate + H+ + UDP-N-acetylmuramoyl-L-alanyl-D-gamma-glutamyl-meso-2-6-diaminopimelate in the cytosol. UDP-N-acetylmuramoyl-L-alanyl-D-glutamate:(L)-meso-2,6-diaminoheptanedioate gamma-ligase (ADP-forming) (EC 6.3.2.13), no gene assigned.
- ATP + Ala-Ala + UDP-N-acetylmuramoyl-L-alanyl-D-gamma-glutamyl-meso-2-6-diaminopimelate → ADP + Phosphate + H+ + UDP-N-acetylmuramoyl-L-alanyl-D-glutamyl-6-carboxy-L-lysyl-D-alanyl- D-alanine in the cytosol. UDP-N-acetylmuramoyl-L-alanyl-D-glutamyl-meso-2,6-diaminoheptanedioate:D-alanyl-D-alanine ligase(ADP-forming) (EC 6.3.2.10, 6.3.2.15), no gene assigned.
- L-2-Amino-6-oxopimelate → H2O + H+ + tetrahydrodipicolinate in the cytosol. rxn03012 (EC 3.5.99.-), no gene assigned.
- H2O + Acetyl-CoA + tetrahydrodipicolinate ⇌ CoA + L-2-Acetamido-6-oxopimelate in the cytosol. Acetyl-CoA:L-2,3,4,5-tetrahydrodipicolinate N2-acetyltransferase (EC 2.3.1.89), encoded by 1624__SBML_DOT2SBML_DOT__peg_._183.

Genes: 1624__SBML_DOT2SBML_DOT__peg_._183, 1624__SBML_DOT2SBML_DOT__peg_._690, 1624__SBML_DOT2SBML_DOT__peg_._184, 1624__SBML_DOT2SBML_DOT__peg_._810